One subsystem of KBase model GCF_000697965.2, a genome-scale metabolic model of Ensifer adhaerens: 10 reactions and 14 genes.
The model file names no subsystems; reactions are grouped by the subsystem or pathway that their identifiers have in BiGG, VMH, KEGG or MetaCyc, so a group may be only a fragment of its pathway.

1. (S)-3-Hydroxybutanoyl-CoA:NADP+ oxidoreductase, EC 1.1.1.157
   NADP + (S)-3-Hydroxybutyryl-CoA <-> NADPH + H+ + Acetoacetyl-CoA  (cytosol)
   Genes: FA04_RS14085

2. benzoate 1,2-dioxygenase, EC 1.14.12.10
   NADH + O2 + H+ + Benzoate -> NAD + cis-1,2-dihydroxybenzoate  (cytosol)
   Genes: benB or FA04_RS27080

3. (1R,6S)-1,6-dihydroxycyclohexa-2,4-diene-1-carboxylate:NAD+ oxidoreductase (decarboxylating), EC 1.3.1.25
   NAD + cis-1,2-dihydroxybenzoate -> NADH + CO2 + Catechol  (cytosol)
   Genes: benD

4. Catechol:oxygen 1,2-oxidoreductase(decyclizing), EC 1.13.11.1
   O2 + Catechol -> 2 H+ + cis,cis-Muconate  (cytosol)
   Genes: catA

5. Protocatechuate:oxygen 3,4-oxidoreductase (decyclizing), EC 1.13.11.3
   O2 + Protocatechuate -> 2 H+ + 3-Carboxy-cis,cis-muconate  (cytosol)
   Genes: pcaG or pcaH

6. 2-Carboxy-2,5-dihydro-5-oxofuran-2-acetate lyase (decyclizing), EC 5.5.1.2
   4-Carboxymuconolactone <-> H+ + 3-Carboxy-cis,cis-muconate  (cytosol)
   Genes: FA04_RS25535

7. 4-Carboxymuconolactone carboxy-lyase, EC 4.1.1.44
   H+ + 4-Carboxymuconolactone -> CO2 + 3-oxoadipate-enol-lactone  (cytosol)
   Genes: FA04_RS23325 and FA04_RS30195 and pcaC

8. 4-Carboxymethylbut-3-en-4-olide enol-lactonohydrolase, EC 3.1.1.24
   H2O + 3-oxoadipate-enol-lactone -> H+ + 3-Oxoadipate  (cytosol)
   Genes: FA04_RS23310 and pcaD and pcaD

9. 4-oxalocrotonate tautomerase, EC 5.3.2.-, 5.3.2.6
   2-Hydroxymuconate -> 4-Oxalocrotonate  (cytosol)
   Genes: FA04_RS03540

10. rxn03898, EC 1.14.12.10
   NADPH + O2 + H+ + Benzoate -> NADP + cis-1,2-dihydroxybenzoate  (cytosol)
   Genes: benB or FA04_RS27080

Genes: FA04_RS14085, benD, catA, benB, FA04_RS27080, pcaG, pcaH, FA04_RS23325, FA04_RS30195, pcaC, FA04_RS25535, FA04_RS23310, pcaD, FA04_RS03540

Subsystem: Benzoate degradation